Drug metabolism - cytochrome P450 in Candidatus Borkfalkia ceftriaxoniphila
Subsystem of 2508949.3 (emmamglass/ProbioticsAndWomensHealth), a genome-scale metabolic model of Candidatus Borkfalkia ceftriaxoniphila. It holds 3 reactions and 2 genes.
The model file names no subsystems; reactions are grouped by the subsystem or pathway that their identifiers have in BiGG, VMH, KEGG or MetaCyc, so a group may be only a fragment of its pathway.
The model names genes by KEGG entries, such as bfr:BF1290. These are probably homologs, not this organism's own genes.

1. 2-phenyl-1,3-propanediol monocarbamate:NAD+ oxidoreductase, EC 1.1.1.1
   2-Phenyl-1,3-propanediol monocarbamate + NAD <-> 3-Carbamoyl-2-phenylpropionaldehyde + NADH + H+  (cytosol)
   Genes: bfr:BF1290 or sno:Snov_4284

2. 4-hydroxy-5-phenyltetrahydro-1,3-oxazin-2-one:NAD+ oxidoreductase, EC 1.1.1.1
   4-Hydroxy-5-phenyltetrahydro-1,3-oxazin-2-one + NAD -> 5-Phenyl-1,3-oxazinane-2,4-dione + NADH + H+  (cytosol)
   Genes: bfr:BF1290 or sno:Snov_4284

3. alcophosphamide:NAD+ oxidoreductase, EC 1.1.1.1
   Aldophosphamide + NADH + H+ <-> Alcophosphamide + NAD  (cytosol)
   Genes: bfr:BF1290 or sno:Snov_4284